Lysine metabolism in Helicobacter pylori Hp M2
Subsystem of AGORA2 Helicobacter pylori Hp M2, a genome-scale metabolic model of Helicobacter pylori Hp M2, version 2.01. It holds 13 reactions and 17 genes.
Reactions are grouped by the subsystem they have in other AGORA2 strains.

1. Lysine biosynthesis AAA pathway 2/AcetylCoA to Lysine (ACCOALYS2)
   N2-Acetyl-L-aminoadipyl-delta-phosphate + Nicotinamide adenine dinucleotide phosphate - reduced -> N2-Acetyl-L-aminoadipate semialdehyde + Nicotinamide adenine dinucleotide phosphate + hydrogenphosphate  (cytoplasm)
   Genes: AYS02_RS06100 or WP_000860875.1

2. N2-(D-1-carboxylethyl)-L-lysine:NADP+ oxidoreductase (L-lysine-forming) (CELYSOR)
   Water + Lysopine + Nicotinamide adenine dinucleotide phosphate <-> proton + L-lysine + Nicotinamide adenine dinucleotide phosphate - reduced + Pyruvate  (cytoplasm)
   Genes: WP_000404544.1 or AYS02_RS05945

3. lysine decarboxylase (LYSDC), EC 4.1.1.18
   proton + L-lysine -> 1,5-Diaminopentane + Carbon dioxide  (cytoplasm)
   Genes: WP_001158533.1 or AYS02_RS03015

4. 4-hydroxy-tetrahydrodipicolinate synthase (4HTHDS)
   L-Aspartate 4-semialdehyde + Pyruvate <-> 4-hydroxy-tetrahydrodipicolinate + Water + proton  (cytoplasm)
   Genes: 992118.3.506.peg

5. 4-hydroxy-tetrahydrodipicolinate reductase (4HTHDR)
   4-hydroxy-tetrahydrodipicolinate + proton + Nicotinamide adenine dinucleotide - reduced <-> Water + Nicotinamide adenine dinucleotide + 2,3,4,5-Tetrahydrodipicolinate  (cytoplasm)
   Genes: 992118.3.651.peg

6. tetrahydrodipicolinate succinylase (THDPS), EC 2.3.1.117
   Water + Succinyl-CoA + 2,3,4,5-Tetrahydrodipicolinate -> Coenzyme A + N-Succinyl-2-L-amino-6-oxoheptanedioate  (cytoplasm)
   Genes: 992118.3.776.peg

7. succinyldiaminopimelate transaminase (SDPTA), EC 2.6.1.17
   2-Oxoglutarate + N-Succinyl-LL-2,6-diaminoheptanedioate <-> L-glutamate + N-Succinyl-2-L-amino-6-oxoheptanedioate  (cytoplasm)
   Genes: 992118.3.774_9.peg

8. N6-(L-1,3-Dicarboxypropyl)-L-lysine:NAD+ oxidoreductase (SACCRPOR)
   Water + Nicotinamide adenine dinucleotide + L-saccharopinate(1-) <-> L-allysine + L-glutamate + proton + Nicotinamide adenine dinucleotide - reduced  (cytoplasm)
   Genes: WP_000557656.1

9. N-acetyl-L,L-diaminopimelate deacetylase (DAPDA), EC 3.5.1.47
   Water + N6-Acetyl-LL-2,6-diaminoheptanedioate <-> LL-2,6-Diaminoheptanedioate + Acetate  (cytoplasm)
   Genes: 992118.3.712_17.peg

10. diaminopimelate epimerase (DAPE), EC 5.1.1.7
   LL-2,6-Diaminoheptanedioate <-> meso-2,6-Diaminoheptanedioate  (cytoplasm)
   Genes: WP_000232410.1 or AYS02_RS03440

11. diaminopimelate decarboxylase (DAPDC), EC 4.1.1.20
   meso-2,6-Diaminoheptanedioate + proton -> Carbon dioxide + L-lysine  (cytoplasm)
   Genes: 992118.3.502_21.peg

12. succinyl-diaminopimelate desuccinylase (SDPDS), EC 3.5.1.18
   Water + N-Succinyl-LL-2,6-diaminoheptanedioate -> LL-2,6-Diaminoheptanedioate + Succinate  (cytoplasm)
   Genes: 992118.3.286.peg

13. rxn01421 (r0396)
   2-oxoadipate(2-) + Nicotinamide adenine dinucleotide + Ammonium <-> 2-aminomuconate(2-) + Water + proton + Nicotinamide adenine dinucleotide - reduced  (cytoplasm)
   Genes: WP_001169419.1